Organism: Bos taurus
Category: Metabolic
Propagated by homology from PW022387

Steps:
1. NADH + Dihydroxyacetone phosphate + Hydrogen Ion => NAD + Glycerol 3-phosphate; enzyme: Glycerol-3-phosphate dehydrogenase [NAD(+)], cytoplasmic (GPD1)
2. Palmitoleyl-CoA + Glycerol 3-phosphate => Coenzyme A + LPA(16:1(9Z)/0:0); enzyme: Dihydroxyacetone phosphate acyltransferase (GNPAT)
3. Transport: LPA(16:1(9Z)/0:0) [Mitochondrial Outer Membrane] => LPA(16:1(9Z)/0:0) [Endoplasmic Reticulum Membrane]
4. LPA(16:1(9Z)/0:0) + Docosadienoyl-CoA => Coenzyme A + PA(16:1(9Z)/22:2(13Z,16Z)); enzyme: 1-acyl-sn-glycerol-3-phosphate acyltransferase alpha (AGPAT1)
5. Water + PA(16:1(9Z)/22:2(13Z,16Z)) => DG(16:1(9Z)/22:2(13Z,16Z)/0:0) + Phosphate; enzyme: Lipin 1 (LPIN1)
6. Docosahexaenoyl-CoA + DG(16:1(9Z)/22:2(13Z,16Z)/0:0) => Coenzyme A + TG(16:1(9Z)/22:2(13Z,16Z)/22:6(4Z,7Z,10Z,13Z,16Z,19Z)); enzyme: Diacylglycerol O-acyltransferase 1 (DGAT1)

Linked pathways:
Glycolysis via Dihydroxyacetone phosphate

Proteins:
Glycerol-3-phosphate dehydrogenase [NAD(+)], cytoplasmic (GPD1, Q5EA88); Dihydroxyacetone phosphate acyltransferase (GNPAT, A4IF87); Lipin 1 (LPIN1, E1BPE8); Diacylglycerol O-acyltransferase 1 (DGAT1, Q8MK44); 1-acyl-sn-glycerol-3-phosphate acyltransferase alpha (AGPAT1, Q95JH2)

Metabolites:
Coenzyme A; DG(16:1(9Z)/22:2(13Z,16Z)/0:0); Dihydroxyacetone phosphate; Docosadienoyl-CoA; Docosahexaenoyl-CoA; Glycerol 3-phosphate; Hydrogen Ion; LPA(16:1(9Z)/0:0); NAD; NADH; PA(16:1(9Z)/22:2(13Z,16Z)); Palmitoleyl-CoA; Phosphate; TG(16:1(9Z)/22:2(13Z,16Z)/22:6(4Z,7Z,10Z,13Z,16Z,19Z)); Water

Summary:
A triglyceride (TG, triacylglycerol, TAG, or triacylglyceride) is an ester derived from glycerol and three fatty acids. Triglycerides are the main constituents of body fat in humans and other animals, as well as vegetable fat. They are also present in the blood to enable the bidirectional transference of adipose fat and blood glucose from the liver, and are a major component of human skin oils (Wikipedia). De novo biosynthesis of triglycerides is also known as the phosphatidic acid pathway, and it is mainly associated with the liver and adipose tissue. All membrane-localized enzymes are coloured dark green in the image. First, dihydroxyacetone phosphate (or glycerone phosphate) from glycolysis is used by the cytosolic enzyme glycerol-3-phosphate dehydrogenase [NAD(+)] to synthesize sn-glycerol 3-phosphate. Second, the mitochondrial outer membrane enzyme glycerol-3-phosphate acyltransferase esterifies an acyl-group to the sn-1 position of sn-glycerol 3-phosphate to form 1-acyl-sn-glycerol 3-phosphate (lysophosphatidic acid or LPA). The next three steps are localized to the endoplasmic reticulum membrane. The enzyme 1-acyl-sn-glycerol-3-phosphate acyltransferase converts LPA into phosphatidic acid (1,2-diacyl-sn-glycerol 3-phosphate) by esterifying an acyl-group to the sn-2 position of the glycerol backbone. Next, magnesium-dependent phosphatidate phosphatase catalyzes the conversion of phosphatidic acid into diacylglycerol. Last, the enzyme diacylglycerol O-acyltransferase synthesizes triacylglycerol from diacylglycerol and a fatty acyl-CoA.

References:
PMID 8944226

Pathway: De Novo Triacylglycerol Biosynthesis TG(16:1(9Z)/22:2(13Z,16Z)/22:6(4Z,7Z,10Z,13Z,16Z,19Z)) (SMP0074523, PW075539)